Helicobacter_pylori_J99_SEED_model (yw595/SEED): Pterin biosynthesis
Organism: Helicobacter pylori J99
6 reactions and 4 genes.

- NADPH + H+ + Dihydrobiopterin <=> NADP + Tetrahydrobiopterin in the cytosol. NADPH:6,7-dihydropteridine oxidoreductase (EC 1.5.1.34), encoded by (peg.582) or (peg.884).
- NADH + H+ + Dihydrobiopterin <=> NAD + Tetrahydrobiopterin in the cytosol. NADH:6,7-dihydropteridine oxidoreductase (EC 1.5.1.34), encoded by (peg.582) or (peg.884).
- H2O + GTP => Formamidopyrimidine nucleoside triphosphate in the cytosol. GTP 7,8-8,9-dihydrolase (EC 3.5.4.16), encoded by peg.858 and peg.859.
- H2O + Formamidopyrimidine nucleoside triphosphate <=> Formate + H+ + 2,5-Diaminopyrimidine nucleoside triphosphate in the cytosol. Formamidopyrimidine nucleoside triphosphate 7,8-8,9-dihydrolase (EC 3.5.4.16), encoded by peg.858 and peg.859.
- 2,5-Diaminopyrimidine nucleoside triphosphate <=> 2,5-Diamino-6-(5'-triphosphoryl-3',4'-trihydroxy-2'-oxopentyl)- amino-4-oxopyrimidine in the cytosol. GTP 7,8-8,9-dihydrolase (EC 3.5.4.16), encoded by peg.858 and peg.859.
- 2,5-Diamino-6-(5'-triphosphoryl-3',4'-trihydroxy-2'-oxopentyl)- amino-4-oxopyrimidine => H2O + 7,8-Dihydroneopterin 3'-triphosphate in the cytosol. 2-Amino-4-hydroxy-6-(erythro-1,2,3-trihydroxypropyl) (EC 3.5.4.16), encoded by peg.858 and peg.859.

Genes: peg.582, peg.884, peg.858, peg.859